Cell Envelope Biosynthesis, Cellulose Metabolism in an organism or community that the file does not name
Subsystem of SRR9222308.asm1 (Gibbons-Lab/2021_microbiome_course_data), a genome-scale metabolic model of an organism or community that the file does not name. It holds 3 reactions and 1 gene.
The model file names no subsystems; reactions are grouped by the subsystem or pathway that their identifiers have in BiGG, VMH, KEGG or MetaCyc, so a group may be only a fragment of its pathway.

- H2O [cytosol] + 4 UDPglucose [cytosol] -> Cellulose (n=4 repeating units) [periplasm] + 4 H+ [cytosol] + 4 UDP [cytosol]. Cellulose synthase  UDP forming, no gene assigned.
- Cellulose (n=4 repeating units) + H2O -> 2 Cellobiose in the periplasm. Endo 1 4 D glucanase cellolose, no gene assigned.
- Cellobiose + H2O -> 2 D-Glucose in the periplasm. Beta glucosidase  periplasmic, encoded by k79_101_146.